Lactobacillus plantarum strain P14 (Tjmoutinho/Lactobacillus): Purine metabolism
Organism: Lactiplantibacillus plantarum
46 reactions and 43 genes.
The model file names no subsystems; reactions are grouped by the subsystem or pathway that their identifiers have in BiGG, VMH, KEGG or MetaCyc, so a group may be only a fragment of its pathway.

reaction | equation | compartment | EC | gene rule | PMID
ATP phosphohydrolase (protein-secreting) | H2O + ATP => ADP + Phosphate + H+ | cytosol | 3.6.1.15, 3.6.1.3, 3.6.1.5 | 1590_._351_._peg_._2834 or 1590_._351_._peg_._3331 | -
ATP:adenylylsulfate 3'-phosphotransferase | ATP + APS <=> ADP + 3-phosphoadenylylsulfate + H+ | cytosol | 2.7.1.25 | 1590_._351_._peg_._118 | -
guanosine-3',5'-bis(diphosphate) 3'-diphosphohydrolase | H2O + Guanosine 3',5'-bis(diphosphate) => PPi + GDP | cytosol | 3.1.7.2 | 1590_._351_._peg_._631 | -
ATP:AMP phosphotransferase | ATP + AMP + H+ <=> 2 ADP | cytosol | 2.7.4.3 | 1590_._351_._peg_._2549 | -
2'-Deoxyguanosine 5'-triphosphate:oxydized-thioredoxin 2'-oxidoreductase | GTP + trdrd => H2O + dGTP + trdox | cytosol | 1.17.4.2 | 1590_._351_._peg_._1995 | -
ATP:dGDP phosphotransferase | ATP + dGDP <=> ADP + dGTP | cytosol | 2.7.4.6 | 1590_._351_._peg_._1726 | -
ATP:deoxyguanosine 5'-phosphotransferase | ATP + Deoxyguanosine <=> ADP + H+ + dGMP | cytosol | 2.7.1.113 | ((1590_._351_._peg_._21 or 1590_._351_._peg_._2514) and (1590_._351_._peg_._21 or 1590_._351_._peg_._2514)) or (1590_._351_._peg_._21 or 1590_._351_._peg_._2514) | -
ATP:(d)GMP phosphotransferase | ATP + H+ + dGMP <=> ADP + dGDP | cytosol | 2.7.4.12, 2.7.4.8 | 1590_._351_._peg_._291 or 1590_._351_._peg_._291 | -
Adenosine ribohydrolase | H2O + Adenosine <=> D-Ribose + Adenine | cytosol | 3.2.2.1, 3.2.2.7, 3.2.2.8 | 1590_._351_._peg_._2342 | -
Xanthosine ribohydrolase | H2O + Xanthosine <=> D-Ribose + XAN | cytosol | 3.2.2.1, 3.2.2.8 | 1590_._351_._peg_._2342 | -
Inosine ribohydrolase | H2O + Inosine <=> D-Ribose + HYXN | cytosol | 3.2.2.1, 3.2.2.2, 3.2.2.8 | 1590_._351_._peg_._2342 | -
Guanosine ribohydrolase | H2O + Guanosine <=> D-Ribose + Guanine | cytosol | 3.2.2.1, 3.2.2.8 | 1590_._351_._peg_._2342 | -
GMP:diphosphate 5-phospho-alpha-D-ribosyltransferase | PRPP + Guanine => PPi + H+ + GMP | cytosol | 2.4.2.22, 2.4.2.7, 2.4.2.8 | 1590_._351_._peg_._3240 | -
inosine-5'-phosphate:NADP+ oxidoreductase (aminating) | NADPH + 2 H+ + GMP => NADP + NH3 + IMP | cytosol | 1.6.6.8, 1.7.1.7 | 1590_._351_._peg_._868 | -
IMP:L-aspartate ligase (GDP-forming) | GTP + L-Aspartate + IMP => Phosphate + GDP + 2 H+ + Adenylosuccinate | cytosol | 6.3.4.4 | 1590_._351_._peg_._869 | -
N6-(1,2-dicarboxyethyl)AMP AMP-lyase (fumarate-forming) | Adenylosuccinate <=> AMP + Fumarate | cytosol | 4.3.2.2 | 1590_._351_._peg_._870 or 1590_._351_._peg_._870 | -
1-(5'-Phosphoribosyl)-5-amino-4-(N-succinocarboxamide)-imidazole AMP-lyase | SAICAR <=> H+ + Fumarate + AICAR | cytosol | 4.3.2.2 | 1590_._351_._peg_._870 or 1590_._351_._peg_._870 | -
10-Formyltetrahydrofolate:5'-phosphoribosyl-5-amino-4-imidazolecarboxamide formyltransferase | 10-Formyltetrahydrofolate + AICAR <=> Tetrahydrofolate + FAICAR | cytosol | 2.1.2.3 | 1590_._351_._peg_._2246 and 1590_._351_._peg_._2246 | -
10-Formyltetrahydrofolate:5'-phosphoribosylglycinamide formyltransferase | 10-Formyltetrahydrofolate + GAR <=> H+ + Tetrahydrofolate + N-Formyl-GAR | cytosol | 2.1.2.2 | 1590_._351_._peg_._2245 or 1590_._351_._peg_._2245 | -
5'-Phosphoribosylformylglycinamide:L-glutamine amido-ligase (ADP-forming) | H2O + ATP + L-Glutamine + N-Formyl-GAR => ADP + Phosphate + L-Glutamate + H+ + 5'-Phosphoribosylformylglycinamidine | cytosol | 6.3.5.3 | 1590_._351_._peg_._2240 and 1590_._351_._peg_._2241 and 1590_._351_._peg_._2242 | -
2-(Formamido)-N1-(5-phosphoribosyl)acetamidine cyclo-ligase (ADP-forming) | ATP + 5'-Phosphoribosylformylglycinamidine <=> ADP + Phosphate + H+ + AIR | cytosol | 6.3.3.1 | 1590_._351_._peg_._2244 or 1590_._351_._peg_._2244 | -
IMP 1,2-hydrolase (decyclizing) | H2O + IMP <=> FAICAR | cytosol | 2.1.2.3, 3.5.4.10 | 1590_._351_._peg_._2246 and 1590_._351_._peg_._2246 | -
IMP:NAD+ oxidoreductase | H2O + NAD + IMP <=> NADH + H+ + XMP | cytosol | 1.1.1.205 | 1590_._351_._peg_._1109 | -
ATP:GMP phosphotransferase | ATP + H+ + GMP <=> ADP + GDP | cytosol | 2.7.4.8 | 1590_._351_._peg_._291 or 1590_._351_._peg_._291 | -
IMP:diphosphate phospho-D-ribosyltransferase | PRPP + HYXN => PPi + H+ + IMP | cytosol | 2.4.2.8 | 1590_._351_._peg_._3240 | -
XMP:pyrophosphate phosphoribosyltransferase | PRPP + XAN => PPi + H+ + XMP | cytosol | 2.4.2.22, 2.4.2.8 | 1590_._351_._peg_._3240 or 1590_._351_._peg_._2620 | -
Adenine aminohydrolase | H2O + H+ + Adenine => NH3 + HYXN | cytosol | 3.5.4.2 | 1590_._351_._peg_._1241 | -
AMP:diphosphate phospho-D-ribosyltransferase | PRPP + Adenine => PPi + AMP + H+ | cytosol | 2.4.2.7, 2.4.2.8 | 1590_._351_._peg_._1120 or 1590_._351_._peg_._706 | -
5-phosphoribosylamine:diphosphate phospho-alpha-D-ribosyltransferase (glutamate-amidating) | H2O + L-Glutamine + PRPP => PPi + L-Glutamate + H+ + 5-Phosphoribosylamine | cytosol | 2.4.2.14 | 1590_._351_._peg_._2243 or 1590_._351_._peg_._327 | -
5-Phospho-D-ribosylamine:glycine ligase (ADP-forming) | ATP + Glycine + 5-Phosphoribosylamine => ADP + Phosphate + H+ + GAR | cytosol | 6.3.4.13 | 1590_._351_._peg_._2247 | -
ATP:GDP phosphotransferase | ATP + GDP <=> ADP + GTP | cytosol | 2.7.4.6 | 1590_._351_._peg_._1726 | -
1-(5-Phosphoribosyl)-5-amino-4-carboxyimidazole:L-aspartate ligase (ADP-forming) | ATP + L-Aspartate + 5'-Phosphoribosyl-4-carboxy-5-aminoimidazole => ADP + Phosphate + H+ + SAICAR | cytosol | 6.3.2.6 | 1590_._351_._peg_._2239 or 1590_._351_._peg_._2244 | -
ATP:IDP phosphotransferase | ATP + IDP <=> ADP + ITP | cytosol | 2.7.4.6 | 1590_._351_._peg_._1726 | -
ADPribose ribophosphohydrolase | H2O + ADPribose => AMP + 2 H+ + ribose-5-phosphate | cytosol | 3.6.1.-, 3.6.1.13, 3.6.1.21 | 1590_._351_._peg_._791 | -
ATP:deoxyadenosine 5'-phosphotransferase | ATP + Deoxyadenosine <=> ADP + H+ + dAMP | cytosol | 2.7.1.76 | (1590_._351_._peg_._21 or 1590_._351_._peg_._2514) and (1590_._351_._peg_._21 or 1590_._351_._peg_._2514) | -
ATP:dAMP phosphotransferase | ATP + H+ + dAMP <=> ADP + dADP | cytosol | 2.7.4.11, 2.7.4.3 | 1590_._351_._peg_._2549 | -
ATP:dADP phosphotransferase | ATP + dADP <=> ADP + dATP | cytosol | 2.7.4.6 | 1590_._351_._peg_._1726 | -
2'-Deoxyadenosine 5'-diphosphate:oxidized-thioredoxin 2'-oxidoreductase | ADP + trdrd => H2O + dADP + trdox | cytosol | 1.17.4.1 | (1590_._351_._peg_._1181 or 1590_._351_._peg_._1182 or 1590_._351_._peg_._2897) and (1590_._351_._peg_._1183 or 1590_._351_._peg_._2896) and (1590_._351_._peg_._1184 or 1590_._351_._peg_._2285) | -
ATP:GTP 3'-diphosphotransferase | ATP + GTP <=> AMP + 2 H+ + Guanosine 5'-triphosphate,3'-diphosphate | cytosol | 2.7.6.5 | 1590_._351_._peg_._631 or (1590_._351_._peg_._1769 or 1590_._351_._peg_._828) | -
2',3'-Cyclic AMP 3'-nucleotidohydrolase | H2O + 2',3'-Cyclic AMP => H+ + 3'-AMP | cytosol | 3.1.4.16 | 1590_._351_._peg_._1279 | -
2',3'-Cyclic GMP 3'-nucleotidohydrolase | H2O + 2',3'-Cyclic GMP => H+ + Gp | cytosol | 3.1.4.16 | 1590_._351_._peg_._1279 | -
ATP:adenosine 5'-phosphotransferase | ATP + Adenosine <=> ADP + AMP + H+ | cytosol | 2.7.1.20, 2.7.1.74 | 1590_._351_._peg_._201 | -
2'-Deoxyguanosine 5'-diphosphate:oxidized-thioredoxin 2'-oxidoreductase | GDP + trdrd => H2O + dGDP + trdox | cytosol | 1.17.4.1 | (1590_._351_._peg_._1181 or 1590_._351_._peg_._1182 or 1590_._351_._peg_._2897) and (1590_._351_._peg_._1183 or 1590_._351_._peg_._2896) and (1590_._351_._peg_._1184 or 1590_._351_._peg_._2285) | -
5-Hydroxyisourate amidohydrolase | H2O + 5-Hydroxyisourate => H+ + 5-Hydroxy-2-oxo-4-ureido-2,5-dihydro-1H-imidazole-5-carboxylate | cytosol | 3.5.2.17 | 1590_._351_._peg_._2259 | -
rxn04457 | 5-Hydroxy-2-oxo-4-ureido-2,5-dihydro-1H-imidazole-5-carboxylate => CO2 + (R)-Allantoin | cytosol | - | - | -
2'-Deoxyadenosine 5'-triphosphate:oxydized-thioredoxin 2'-oxidoreductase | ATP + trdrd => H2O + dATP + trdox | cytosol | 1.17.4.2 | 1590_._351_._peg_._1995 | -